SRR9205802.asm1 (Gibbons-Lab/2021_microbiome_course_data): Alanine and Aspartate Metabolism
Organism: an organism or community that the file does not name
9 reactions and 10 genes.
The model file names no subsystems; reactions are grouped by the subsystem or pathway that their identifiers have in BiGG, VMH, KEGG or MetaCyc, so a group may be only a fragment of its pathway.

1. Alanine racemase, EC 5.1.1.1
   L-Alanine ⇌ D-Alanine  (cytosol)
   Genes: k141_35_58 or k141_70_40

2. L-alanine transaminase, EC 2.6.1.2
   2-Oxoglutarate + L-Alanine ⇌ L-Glutamate + Pyruvate  (cytosol)
   Genes: k141_3_157

3. Aspartate transaminase, EC 2.6.1.1
   2-Oxoglutarate + L-Aspartate ⇌ L-Glutamate + Oxaloacetate  (cytosol)
   Genes: k141_3_157 or k141_57_24 or k141_57_40

4. L-asparaginase, EC 3.5.1.1, 3.5.1.38, 3.5.5.4
   L-Asparagine + H2O → L-Aspartate + Ammonium  (periplasm)
   Genes: k141_52_23

5. L-asparaginase, EC 3.5.1.1, 3.5.1.38, 3.5.5.4
   L-Asparagine + H2O → L-Aspartate + Ammonium  (cytosol)
   Genes: k141_52_23 or k141_55_141

6. Asparagine synthase (glutamine-hydrolysing), EC 6.3.5.4
   L-Aspartate + ATP + L-Glutamine + H2O → AMP + L-Asparagine + L-Glutamate + H+ + Diphosphate  (cytosol)
   Genes: k141_29_35 or k141_55_141

7. Asparagine synthetase, EC 6.3.1.1, 6.3.5.4
   L-Aspartate + ATP + Ammonium → AMP + L-Asparagine + H+ + Diphosphate  (cytosol)
   Genes: k141_29_35

8. L-aspartate oxidase, EC 1.4.3.16, 1.4.3.2
   L-Aspartate + H2O + O2 → Hydrogen peroxide + Ammonium + Oxaloacetate  (cytosol)
   Genes: k141_55_239

9. L-aspartase, EC 4.3.1.1
   L-Aspartate → Fumarate + Ammonium  (cytosol)
   Genes: k141_35_50

Genes: k141_35_58, k141_70_40, k141_3_157, k141_52_23, k141_55_141, k141_29_35, k141_55_239, k141_35_50, k141_57_24, k141_57_40